Exchange/demand reaction in Capnocytophaga granulosa ATCC 51502
Subsystem of AGORA 1.03 Capnocytophaga granulosa ATCC 51502, a genome-scale metabolic model of Capnocytophaga granulosa ATCC 51502. It holds 96 reactions and 97 genes.

1. Demand for ATP, Cytosolic
   ATP + Water → ADP + proton + hydrogenphosphate  (cytosol)

2. DNA replication
   → DNA replication  (cytosol)
   Genes: unknown gene and g.32240.CDS.242 and g.32240.CDS.559 and g.32240.CDS.985 and g.32240.CDS.1995 and g.32240.CDS.701 and g.32240.CDS.231 and unknown gene and g.32240.CDS.23 and g.32240.CDS.562 and unknown genes and g.32240.CDS.1886 and g.32240.CDS.430 and unknown genes and (g.32240.CDS.266 or g.32240.CDS.896 or g.32240.CDS.2378 or g.32240.CDS.2393) and g.32240.CDS.1411 and g.32240.CDS.675 and g.32240.CDS.1879 and g.32240.CDS.1186 and g.32240.CDS.217

3. Protein biosynthesis
   → Protein biosynthesis  (cytosol)
   Genes: g.32240.CDS.2088 and g.32240.CDS.2376 and g.32240.CDS.2401 and g.32240.CDS.2223 and g.32240.CDS.2366 and g.32240.CDS.1854 and g.32240.CDS.297 and g.32240.CDS.560 and g.32240.CDS.2157 and unknown gene and g.32240.CDS.2176 and g.32240.CDS.1999 and g.32240.CDS.2071 and g.32240.CDS.2397 and g.32240.CDS.2343 and g.32240.CDS.2137 and g.32240.CDS.1567 and g.32240.CDS.221 and g.32240.CDS.2285 and g.32240.CDS.2147 and g.32240.CDS.2009 and g.32240.CDS.2319 and g.32240.CDS.2119 and g.32240.CDS.2306 and g.32240.CDS.2250 and g.32240.CDS.433 and g.32240.CDS.2382 and g.32240.CDS.735 and g.32240.CDS.2498 and g.32240.CDS.431 and g.32240.CDS.397 and unknown gene and g.32240.CDS.2204 and g.32240.CDS.2201 and g.32240.CDS.880 and g.32240.CDS.492 and unknown gene and g.32240.CDS.2175 and g.32240.CDS.1074 and g.32240.CDS.2334 and g.32240.CDS.208 and g.32240.CDS.2276 and g.32240.CDS.1767 and g.32240.CDS.494 and g.32240.CDS.855 and g.32240.CDS.1143 and g.32240.CDS.342 and g.32240.CDS.660 and g.32240.CDS.2200 and g.32240.CDS.2231 and g.32240.CDS.1764 and g.32240.CDS.1528 and g.32240.CDS.2418 and g.32240.CDS.2420 and unknown gene and g.32240.CDS.2245 and g.32240.CDS.1741 and g.32240.CDS.1446 and g.32240.CDS.813 and g.32240.CDS.2324 and unknown gene and g.32240.CDS.2501 and g.32240.CDS.2110 and g.32240.CDS.4 and g.32240.CDS.523 and g.32240.CDS.2138 and g.32240.CDS.2351 and unknown gene and g.32240.CDS.116 and unknown gene and g.32240.CDS.2179 and g.32240.CDS.2053 and g.32240.CDS.717 and g.32240.CDS.2060 and unknown gene and g.32240.CDS.1612 and g.32240.CDS.2288

4. RNA transcription
   → RNA transcription  (cytosol)
   Genes: unknown genes and g.32240.CDS.2455 and g.32240.CDS.2032 and g.32240.CDS.2280 and g.32240.CDS.710 and g.32240.CDS.1908 and g.32240.CDS.1017 and unknown gene and g.32240.CDS.405 and unknown gene and g.32240.CDS.235 and g.32240.CDS.436

Boundary reactions, cytosol, leaves the system: 5-deoxyribose; 5-Methylthio-D-ribose; L-homocysteine.

Boundary reactions, cytosol, both ways: 4,5-dihydroxy-2,3-pentanedione; Produced biomass.

Boundary reactions, extracellular space, both ways: meso-2,6-Diaminoheptanedioate; 2-Demethylmenaquinone 8; 2-Oxobutanoate; 4-Aminobenzoate; 4-hydroxybenzoate; acetate; acetaldehyde; Adenine; Adenosine; L-alanine; L-argininium(1+); L-asparagine; calcium(2+); Cadmium; L-cysteinylglycine; Chloride; carbon dioxide; Co2+; cytosine; Cu2+; L-cysteine; Cytidine; 2-deoxyadenosine; Deoxycytidine; Deoxyguanosine; Deoxyinosine; Deoxyuridine; Fe2+; Fe3+; glycolaldehyde; D-glucose; L-glutamine; L-glutamate(1-); Glycine; glycine betaine; Reduced glutathione; Guanine; proton; Water; Hg2+; L-histidine; L-isoleucine; Inosine; Isocaproate; Isovalerate, 3-Methylbutanoate; potassium; (R)-lactate; (S)-lactate; L-leucine; L-lysinium(1+); L-methionine; magnesium; Mn2+; Nitrogen; Nitrous oxide; Sodium; Nicotinate; Ammonium; NMN; O2; octadecenoate (n-C18:1); Ornithine; Lead; L-phenylalanine; Protoheme; hydrogenphosphate; (R)-Pantothenate; Diphosphate; L-proline; Pyridoxamine; Pyridoxal; Pyridoxine; Ubiquinone-8; L-serine; Siroheme; sulfate; Spermidine; Succinate; Sucrose; Thiamin; Thymidine; L-tryptophan; L-tyrosine; uracil; Uridine; L-valine; Zinc.